putrescine biosynthesis II in an organism or community that the file does not name
Subsystem of YL27 (AGStecher/OMM12-Resource), a genome-scale metabolic model of an organism or community that the file does not name. It holds 3 reactions and 3 genes.

1. L-arginine carboxy-lyase (agmatine-forming), EC 4.1.1.19
   H+ + L-Arginine => CO2 + Agmatine  (cytosol)
   Genes: QQR08908_1

2. Agmatine iminohydrolase, EC 3.5.3.12
   H2O + Agmatine => NH3 + N-Carbamoylputrescine  (cytosol)
   Genes: QQR09917_1

3. N-Carbamoylputrescine amidohydrolase, EC 3.5.1.53
   2 H+ + H2O + N-Carbamoylputrescine => CO2 + NH3 + Putrescine  (cytosol)
   Genes: QQR09916_1